AGORA2 Aeromonas veronii AMC34: Fructose and mannose metabolism
Organism: Aeromonas veronii AMC34
18 reactions and 30 genes.

- D-Allose + ATP <-> ADP + D-Allose 6-phosphate + proton in the cytosol. ATP:D-allose 6-phosphotransferase, encoded by WP_005347722.1.
- ATP + Erythritol <-> ADP + D-Erythritol 4-phosphate in the cytosol. ATP:erythritol 4-phosphotransferase, encoded by HMPREF1168_RS17360 or WP_005347048.1.
- beta-D-fructofuranose 2,6-bisphosphate(4-) + Water -> D-Fructose 6-phosphate + hydrogenphosphate in the cytosol. Fructose-2, 6-Bisphosphate 2-Phosphatase (EC 3.1.3.46), encoded by HMPREF1168_RS15175 or HMPREF1168_RS20280 or HMPREF1168_RS09420. KEGG R02731; MetaNetX MNXR99466.
- ADP + D-Fructose 6-phosphate <-> AMP + D-Fructose 1,6-bisphosphate + proton in the cytosol. ADP:D-fructose-6-phosphate 1-phosphotransferase, encoded by HMPREF1168_RS13970 or WP_005345390.1.
- D-Mannitol 1-phosphate + Nicotinamide adenine dinucleotide <-> D-Fructose 6-phosphate + proton + Nicotinamide adenine dinucleotide - reduced in the cytosol. mannitol-1-phosphate 5-dehydrogenase (EC 1.1.1.17), encoded by (WP_005343096.1 or HMPREF1168_RS06910) or (HMPREF1168_RS06910 or WP_005343096.1). MetaNetX MNXR83262.
- D-Mannose 6-phosphate <-> D-Fructose 6-phosphate in the cytosol. Mannose-6-Phosphate Isomerase (EC 5.3.1.8), encoded by HMPREF1168_RS17795 or WP_005347183.1. KEGG R01819; MetaNetX MNXR101382.
- L-Fuculose 1-phosphate <-> Dihydroxyacetone phosphate + (S)-lactaldehyde in the cytosol. L-fuculose 1-phosphate aldolase (EC 4.1.2.17), encoded by WP_005346305.1. MetaNetX MNXR82812.
- D-Fructose 1-phosphate <-> Dihydroxyacetone phosphate + D-Glyceraldehyde in the cytosol. D-Fructose 1-Phosphate D-Glyceraldehyde-3-Phosphate-Lyase (EC 4.1.2.13), encoded by HMPREF1168_RS00205. Rhea 30854; KEGG R02568; MetaNetX MNXR99460.
- ATP + D-Glyceraldehyde -> ADP + Glyceraldehyde 3-phosphate + proton in the cytosol. Triokinase (EC 2.7.1.28), encoded by HMPREF1168_RS01490 or WP_005341437.1. KEGG R01059; MetaNetX MNXR104940.
- ATP + L-fucose -> ADP + L-Fucose 1-phosphate + proton in the cytosol. Fucokinase (EC 2.7.1.52), encoded by WP_005345359.1 or HMPREF1168_RS13845. MetaNetX MNXR99595.
- ATP + D-Mannose -> ADP + proton + D-Mannose 6-phosphate in the cytosol. Hexokinase (D-Mannose:ATP) (EC 2.7.1.1, 2.7.1.7), no gene assigned. Rhea 11031; KEGG R01326; MetaNetX MNXR95795.
- GTP + proton + D-Mannose 1-phosphate -> GDP-alpha-D-mannose(2-) + Diphosphate in the cytosol. mannose-1-phosphate guanylyltransferase (EC 2.7.7.13), encoded by WP_005341028.1 or WP_005341028.1. Rhea 15232; KEGG R00885; MetaNetX MNXR101375.
- Water + mannotriose (beta-1,4) <-> D-Galactose + Melibiose in the cytosol. Alpha-galactosidase (EC 3.2.1.22), encoded by WP_005345273.1 or HMPREF1168_RS13620. MetaNetX MNXR79744.
- Nicotinamide adenine dinucleotide phosphate + D-glucitol <-> proton + Nicotinamide adenine dinucleotide phosphate - reduced + L-Sorbose in the cytosol. D-Sorbitol oxidoreductase, encoded by WP_041234405.1.
- Water + Nicotinamide adenine dinucleotide + Salicylaldehyde <-> 2 proton + Nicotinamide adenine dinucleotide - reduced + Salicylic acid, o-Hydroxybenzoic acid in the cytosol. salicylaldehyde:NAD+ oxidoreductase, encoded by (WP_005344937.1 or HMPREF1168_RS12715 or WP_005345266.1 or HMPREF1168_RS13585) or WP_005347221.1.
- D-glucose <-> D-Fructose in the cytosol. xylose isomerase (EC 5.3.1.5), encoded by WP_005342093.1 or HMPREF1168_RS03595. MetaNetX MNXR93649.
- ATP + D-Fructose -> ADP + D-Fructose 6-phosphate + proton in the cytosol. Hexokinase (D-Fructose:ATP) (EC 2.7.1.1, 2.7.1.4), no gene assigned. KEGG R00867; MetaNetX MNXR100614.
- ATP + D-Fructose -> ADP + D-Fructose 1-phosphate + proton in the cytosol. Ketohexokinase (EC 2.7.1.3), encoded by HMPREF1168_RS02695. Rhea 18148; KEGG R00866; MetaNetX MNXR100936.